Gut microbiome atlas model msp_0243: Reactions with no subsystem (part 3 of 3)
Organism: [Clostridium] sp. CAG:253 (metagenomic species pangenome msp_0243)
564 reactions.

reaction | equation | compartment | EC | gene rule | PMID
2-acyl-glycerophospho-ethanolamine acyltransferase (n-C18:0) | ATP + H+ + ocdca + 2-Acyl-sn-glycero-3-phosphoethanolamine (n-C18:0) => PPi + AMP + phosphatidylethanolamine dioctadecanoyl | cytosol | 2.3.1.40 | - | -
2-acyl-glycerophospho-glycerol acyltransferase (n-C18:0) | ATP + H+ + ocdca + 2-Acyl-sn-glycero-3-phosphoglycerol octadecanoyl => PPi + AMP + Phosphatidylglycerol dioctadecanoyl | cytosol | 2.3.1.40 | - | -
fatty-acid-CoA ligase (octadecanoate transport via vectoral Co-A coupling) | ATP + CoA + H+ + ocdca => PPi + AMP + strcoa | cytosol | 6.2.1.3 | - | -
stearoyl-1-acylglycerol-3-phosphate O-acyltransferase | strcoa + 1-octadecanoyl-sn-glycerol 3-phosphate => CoA + 1,2-dioctadecanoyl-sn-glycerol 3-phosphate | cytosol | 2.3.1.51 | - | -
2-acyl-glycerophospho-ethanolamine acyltransferase (n-C16:1) | ATP + H+ + hexadecenoate + 2-Acyl-sn-glycero-3-phosphoethanolamine hexadec-9-enoyl => PPi + AMP + phosphatidylethanolamine dihexadec-9enoyl | cytosol | 2.3.1.40 | - | -
2-acyl-glycerophospho-glycerol acyltransferase (n-C16:1) | ATP + H+ + hexadecenoate + 2-Acyl-sn-glycero-3-phosphoglycerol hexadec-9-enoyl => PPi + AMP + Phosphatidylglycerol dihexadec-9-enoyl | cytosol | 2.3.1.40 | - | -
fatty-acid-CoA ligase (hexadecenoate transport via vectoral Co-A coupling) | ATP + CoA + H+ + hexadecenoate => PPi + AMP + Hexadecenoyl-CoA | cytosol | 6.2.1.3 | - | -
2-acyl-glycerophospho-ethanolamine acyltransferase (n-C16:0) | ATP + H+ + Palmitate + 2-Acyl-sn-glycero-3-phosphoethanolamine (n-C16:0) => PPi + AMP + phosphatidylethanolamine dihexadecanoyl | cytosol | 2.3.1.40 | - | -
2-acyl-glycerophospho-glycerol acyltransferase (n-C16:0) | ATP + H+ + Palmitate + 2-Acyl-sn-glycero-3-phosphoglycerol hexadecanoyl => PPi + AMP + Phosphatidylglycerol dihexadecanoyl | cytosol | 2.3.1.40 | - | -
2-acyl-glycerophospho-ethanolamine acyltransferase (n-C12:0) | ATP + H+ + ddca + 2-Acyl-sn-glycero-3-phosphoethanolamine dodecanoyl => PPi + AMP + phosphatidylethanolamine didodecanoyl | cytosol | 2.3.1.40 | - | -
2-acyl-glycerophospho-glycerol acyltransferase (n-C12:0) | ATP + H+ + ddca + 2-Acyl-sn-glycero-3-phosphoglycerol dodecanoyl => PPi + AMP + Phosphatidylglycerol didodecanoyl | cytosol | 2.3.1.40 | - | -
fatty-acid-CoA ligase (dodecanoate transport via vectoral Co-A coupling) | ATP + CoA + H+ + ddca => PPi + AMP + Lauroyl-CoA | cytosol | 6.2.1.3 | - | -
2-acyl-glycerophospho-ethanolamine acyltransferase (n-C18:1) | ATP + H+ + octadecenoate + 2-Acyl-sn-glycero-3-phosphoethanolamine octadec-11-enoyl => PPi + AMP + phosphatidylethanolamine dioctadec-11-enoyl | cytosol | 2.3.1.40 | - | -
2-acyl-glycerophospho-glycerol acyltransferase (n-C18:1) | ATP + H+ + octadecenoate + 2-Acyl-sn-glycero-3-phosphoglycerol octadec-11-enoyl => PPi + AMP + Phosphatidylglycerol dioctadec-11-enoyl | cytosol | 2.3.1.40 | - | -
fatty-acid-CoA ligase (octadecenoate transport via vectoral Co-A coupling) | ATP + CoA + H+ + octadecenoate => PPi + AMP + Octadecenoyl-CoA | cytosol | 6.2.1.3 | - | -
Lysophospholipase L1 (2-acylglycerophosphotidate, n-C14:1) (periplasm) | H2O + 1-tetradec-7-enoyl-sn-glycerol 3-phosphate => H+ + Glycerol-3-phosphate + tetradecenoate | cytosol | 3.1.1.5 | - | -
2-acyl-glycerophospho-ethanolamine acyltransferase (n-C14:1) | ATP + H+ + tetradecenoate + 2-Acyl-sn-glycero-3-phosphoethanolamine tetradec-7-enoyl => PPi + AMP + phosphatidylethanolamine ditetradec-7-enoyl | cytosol | 2.3.1.40 | - | -
2-acyl-glycerophospho-glycerol acyltransferase (n-C14:1) | ATP + H+ + tetradecenoate + 2-Acyl-sn-glycero-3-phosphoglycerol tetradec-7-enoyl => PPi + AMP + Phosphatidylglycerol ditetradec-7-enoyl | cytosol | 2.3.1.40 | - | -
fatty-acid-CoA ligase (tetradecenoate transport via vectoral Co-A coupling) | ATP + CoA + H+ + tetradecenoate => PPi + AMP + Tetradecenoyl-CoA | cytosol | 6.2.1.3 | - | -
Phosphatidate phosphatase (n-C12:0) | H2O + 1,2-didodecanoyl-sn-glycerol 3-phosphate => Phosphate + H+ + 1,2-Diacyl-sn-glycerol didodecanoyl | cytosol | 3.1.3.4 | - | -
diacylglycerol kinase (n-C12:0) | ATP + 1,2-Diacyl-sn-glycerol didodecanoyl => ADP + 1,2-didodecanoyl-sn-glycerol 3-phosphate | cytosol | 2.7.1.107 | - | -
Phosphatidate phosphatase (n-C18:1) | H2O + 1,2-dioctadec-11-enoyl-sn-glycerol 3-phosphate => Phosphate + H+ + 1,2-Diacyl-sn-glycerol dioctadec-11-enoyl | cytosol | 3.1.3.4 | - | -
diacylglycerol kinase (n-C18:1) | ATP + 1,2-Diacyl-sn-glycerol dioctadec-11-enoyl => ADP + 1,2-dioctadec-11-enoyl-sn-glycerol 3-phosphate | cytosol | 2.7.1.107 | - | -
fatty-acyl-ACP hydrolase | H2O + Octadecenoyl-ACP => H+ + ACP + octadecenoate | cytosol | 3.1.2.14 | - | -
Phosphatidate phosphatase (n-C16:1) | H2O + 1,2-dihexadec-9-enoyl-sn-glycerol 3-phosphate => Phosphate + H+ + 1,2-Diacyl-sn-glycerol dihexadec-9-enoyl | cytosol | 3.1.3.4 | - | -
diacylglycerol kinase (n-C16:1) | ATP + 1,2-Diacyl-sn-glycerol dihexadec-9-enoyl => ADP + 1,2-dihexadec-9-enoyl-sn-glycerol 3-phosphate | cytosol | 2.7.1.107 | - | -
fatty-acyl-ACP hydrolase | H2O + Hexadecenoyl-ACP => H+ + ACP + hexadecenoate | cytosol | 3.1.2.14 | - | -
Lysophospholipase L1 (2-acylglycerophosphotidate, n-C14:0) (periplasm) | H2O + 1-tetradecanoyl-sn-glycerol 3-phosphate => H+ + Glycerol-3-phosphate + Myristic acid | cytosol | 3.1.1.5 | - | -
2-acyl-glycerophospho-ethanolamine acyltransferase (n-C14:0) | ATP + H+ + Myristic acid + 2-Acyl-sn-glycero-3-phosphoethanolamine tetradecanoyl => PPi + AMP + phosphatidylethanolamine ditetradecanoyl | cytosol | 2.3.1.40 | - | -
2-acyl-glycerophospho-glycerol acyltransferase (n-C14:0) | ATP + H+ + Myristic acid + 2-Acyl-sn-glycero-3-phosphoglycerol tetradecanoyl => PPi + AMP + Phosphatidylglycerol ditetradecanoyl | cytosol | 2.3.1.40 | - | -
myristoyl-1-acylglycerol-3-phosphate O-acyltransferase | Myristoyl-CoA + 1-tetradecanoyl-sn-glycerol 3-phosphate => CoA + 1,2-ditetradecanoyl-sn-glycerol 3-phosphate | cytosol | 2.3.1.51 | - | -
Phosphatidate phosphatase (n-C14:0) | H2O + 1,2-ditetradecanoyl-sn-glycerol 3-phosphate => Phosphate + H+ + 1,2-Diacyl-sn-glycerol ditetradecanoyl | cytosol | 3.1.3.4 | - | -
diacylglycerol kinase (n-C14:0) | ATP + 1,2-Diacyl-sn-glycerol ditetradecanoyl => ADP + 1,2-ditetradecanoyl-sn-glycerol 3-phosphate | cytosol | 2.7.1.107 | - | -
Phosphatidate phosphatase (n-C14:1) | H2O + 1,2-ditetradec-7-enoyl-sn-glycerol 3-phosphate => Phosphate + H+ + 1,2-Diacyl-sn-glycerol ditetradec-7-enoyl | cytosol | 3.1.3.4 | - | -
diacylglycerol kinase (n-C14:1) | ATP + 1,2-Diacyl-sn-glycerol ditetradec-7-enoyl => ADP + 1,2-ditetradec-7-enoyl-sn-glycerol 3-phosphate | cytosol | 2.7.1.107 | - | -
fatty-acyl-ACP hydrolase | H2O + Tetradecenoyl-ACP => H+ + ACP + tetradecenoate | cytosol | 3.1.2.14 | - | -
enoyl-[acyl-carrier-protein] reductase (NADH) (n-C16:1) | NADH + H+ + trans-3-cis-9-palmitoleoyl-[acyl-carrier protein] => NAD + Hexadecenoyl-ACP | cytosol | 1.3.1.9 | - | -
enoyl-[acyl-carrier-protein] reductase (NADH) (n-C18:0) | NADH + H+ + trans-octadec-2-enoyl-[acyl-carrier protein] => NAD + Octadecanoyl-ACP | cytosol | 1.3.1.9 | - | -
enoyl-[acyl-carrier-protein] reductase (NADH) (n-C18:1) | NADH + H+ + trans-3-cis-11-vacceoyl-[acyl-carrier protein] => NAD + Octadecenoyl-ACP | cytosol | 1.3.1.9 | - | -
3-hydroxyacyl-CoA dehydratase (3-hydroxyoctadecanoyl-CoA) | H2O + (2E)-Octadecenoyl-CoA => (S)-3-Hydroxyoctadecanoyl-CoA | cytosol | 4.2.1.17 | - | -
fatty-acid-CoA ligase (decanoate transport via vectoral Co-A coupling) | ATP + CoA + H+ + Decanoate => PPi + AMP + Decanoyl-CoA | cytosol | 6.2.1.3 | - | -
fatty-acid-CoA ligase (hexanoate transport via vectoral Co-A coupling) | ATP + CoA + H+ + Hexanoate => PPi + AMP + Hexanoyl-CoA | cytosol | 6.2.1.3 | - | -
fatty-acid-CoA ligase (octanoate transport via vectoral Co-A coupling) | ATP + CoA + H+ + octanoate => PPi + AMP + Octanoyl-CoA | cytosol | 6.2.1.3 | - | -
Lysophospholipase L1 (2-acylglycerophosphoethanolamine, n-C12:0) (periplasm) | H2O + 1-Acyl-sn-glycero-3-phosphoethanolamine dodecanoyl => H+ + Glycerophosphoethanolamine + ddca | cytosol | 3.1.1.5 | - | -
Lysophospholipase L1 (2-acylglycerophosphoethanolamine, n-C14:0) (periplasm) | H2O + 1-Acyl-sn-glycero-3-phosphoethanolamine tetradecanoyl => H+ + Glycerophosphoethanolamine + Myristic acid | cytosol | 3.1.1.5 | - | -
Lysophospholipase L1 (2-acylglycerophosphoethanolamine, n-C14:1) (periplasm) | H2O + 1-Acyl-sn-glycero-3-phosphoethanolamine tetradec-7-enoyl => H+ + Glycerophosphoethanolamine + tetradecenoate | cytosol | 3.1.1.5 | - | -
Lysophospholipase L1 (2-acylglycerophosphoethanolamine, n-C16:0) (periplasm) | H2O + 1-Acyl-sn-glycero-3-phosphoethanolamine hexadecanoyl => H+ + Palmitate + Glycerophosphoethanolamine | cytosol | 3.1.1.5 | - | -
Lysophospholipase L1 (2-acylglycerophosphoethanolamine, n-C16:1) (periplasm) | H2O + 1-Acyl-sn-glycero-3-phosphoethanolamine hexadec-9-enoyl => H+ + Glycerophosphoethanolamine + hexadecenoate | cytosol | 3.1.1.5 | - | -
Lysophospholipase L1 (2-acylglycerophosphoethanolamine, n-C18:0) (periplasm) | H2O + H+ + L-2-Lysophosphatidylethanolamine => Glycerophosphoethanolamine + ocdca | cytosol | 3.1.1.5 | - | -
Lysophospholipase L1 (2-acylglycerophosphoethanolamine, n-C18:1) (periplasm) | H2O + L-2-Lysophosphatidylethanolamine => H+ + Glycerophosphoethanolamine + octadecenoate | cytosol | 3.1.1.5 | - | -
Lysophospholipase L1 (2-acylglycerophosphoglycerol, n-C12:0) (periplasm) | H2O + 1-Acyl-sn-glycero-3-phosphoglycerol dodecanoyl => H+ + ddca + Glycerophosphoglycerol | cytosol | 3.1.1.5 | - | -
Lysophospholipase L1 (2-acylglycerophosphoglycerol, n-C14:0) (periplasm) | H2O + 1-Acyl-sn-glycero-3-phosphoglycerol tetradecanoyl => H+ + Glycerophosphoglycerol + Myristic acid | cytosol | 3.1.1.5 | - | -
Lysophospholipase L1 (2-acylglycerophosphoglycerol, n-C14:1) (periplasm) | H2O + 1-Acyl-sn-glycero-3-phosphoglycerol tetradec-7-enoyl => H+ + Glycerophosphoglycerol + tetradecenoate | cytosol | 3.1.1.5 | - | -
Lysophospholipase L1 (2-acylglycerophosphoglycerol, n-C16:0) (periplasm) | H2O + 1-Acyl-sn-glycero-3-phosphoglycerol hexadecanoyl => H+ + Palmitate + Glycerophosphoglycerol | cytosol | 3.1.1.5 | - | -
Lysophospholipase L1 (2-acylglycerophosphoglycerol, n-C16:1) (periplasm) | H2O + 1-Acyl-sn-glycero-3-phosphoglycerol hexadec-9-enoyl => H+ + Glycerophosphoglycerol + hexadecenoate | cytosol | 3.1.1.5 | - | -
Lysophospholipase L1 (2-acylglycerophosphoglycerol, n-C18:0) (periplasm) | H2O + 1-Acyl-sn-glycero-3-phosphoglycerol octadecanoyl => H+ + ocdca + Glycerophosphoglycerol | cytosol | 3.1.1.5 | - | -
Lysophospholipase L1 (2-acylglycerophosphoglycerol, n-C18:1) (periplasm) | H2O + 1-Acyl-sn-glycero-3-phosphoglycerol octadec-11-enoyl => H+ + Glycerophosphoglycerol + octadecenoate | cytosol | 3.1.1.5 | - | -
Lysophospholipase L2 (2-acylglycerophosphotidate, n-C12:0) | H2O + 2-dodecanoyl-sn-glycerol 3-phosphate => H+ + Glycerol-3-phosphate + ddca | cytosol | 3.1.1.5 | - | -
Lysophospholipase L2 (2-acylglycerophosphotidate, n-C14:0) | H2O + 2-tetradecanoyl-sn-glycerol 3-phosphate => H+ + Glycerol-3-phosphate + Myristic acid | cytosol | 3.1.1.5 | - | -
Lysophospholipase L2 (2-acylglycerophosphotidate, n-C14:1) | H2O + 2-tetradec-7-enoyl-sn-glycerol 3-phosphate => H+ + Glycerol-3-phosphate + tetradecenoate | cytosol | 3.1.1.5 | - | -
Lysophospholipase L2 (2-acylglycerophosphotidate, n-C16:0) | H2O + 2-hexadecanoyl-sn-glycerol 3-phosphate => H+ + Glycerol-3-phosphate + Palmitate | cytosol | 3.1.1.5 | - | -
Lysophospholipase L2 (2-acylglycerophosphotidate, n-C16:1) | H2O + 2-hexadec-9-enoyl-sn-glycerol 3-phosphate => H+ + Glycerol-3-phosphate + hexadecenoate | cytosol | 3.1.1.5 | - | -
Lysophospholipase L2 (2-acylglycerophosphotidate, n-C18:0) | H2O + 2-octadecanoyl-sn-glycerol 3-phosphate => H+ + Glycerol-3-phosphate + ocdca | cytosol | 3.1.1.5 | - | -
Lysophospholipase L2 (2-acylglycerophosphotidate, n-C18:1) | H2O + 2-octadec-11-enoyl-sn-glycerol 3-phosphate => H+ + Glycerol-3-phosphate + octadecenoate | cytosol | 3.1.1.5 | - | -
Lysophospholipase L2 (2-acylglycerophosphoethanolamine, n-C12:0) | H2O + 2-Acyl-sn-glycero-3-phosphoethanolamine dodecanoyl => H+ + Glycerophosphoethanolamine + ddca | cytosol | 3.1.1.5 | - | -
Lysophospholipase L2 (2-acylglycerophosphoethanolamine, n-C14:0) | H2O + 2-Acyl-sn-glycero-3-phosphoethanolamine tetradecanoyl => H+ + Glycerophosphoethanolamine + Myristic acid | cytosol | 3.1.1.5 | - | -
Lysophospholipase L2 (2-acylglycerophosphoethanolamine, n-C14:1) | H2O + 2-Acyl-sn-glycero-3-phosphoethanolamine tetradec-7-enoyl => H+ + Glycerophosphoethanolamine + tetradecenoate | cytosol | 3.1.1.5 | - | -
Lysophospholipase L2 (2-acylglycerophosphoethanolamine, n-C16:0) | H2O + 2-Acyl-sn-glycero-3-phosphoethanolamine (n-C16:0) => H+ + Palmitate + Glycerophosphoethanolamine | cytosol | 3.1.1.5 | - | -
Lysophospholipase L2 (2-acylglycerophosphoethanolamine, n-C16:1) | H2O + 2-Acyl-sn-glycero-3-phosphoethanolamine hexadec-9-enoyl => H+ + Glycerophosphoethanolamine + hexadecenoate | cytosol | 3.1.1.5 | - | -
Lysophospholipase L2 (2-acylglycerophosphoethanolamine, n-C18:0) | H2O + 2-Acyl-sn-glycero-3-phosphoethanolamine (n-C18:0) => H+ + Glycerophosphoethanolamine + ocdca | cytosol | 3.1.1.5 | - | -
Lysophospholipase L2 (2-acylglycerophosphoethanolamine, n-C18:1) | H2O + 2-Acyl-sn-glycero-3-phosphoethanolamine octadec-11-enoyl => H+ + Glycerophosphoethanolamine + octadecenoate | cytosol | 3.1.1.5 | - | -
Lysophospholipase L2 (2-acylglycerophosphoglycerol, n-C12:0) | H2O + 2-Acyl-sn-glycero-3-phosphoglycerol dodecanoyl => H+ + ddca + Glycerophosphoglycerol | cytosol | 3.1.1.5 | - | -
Lysophospholipase L2 (2-acylglycerophosphoglycerol, n-C14:0) | H2O + 2-Acyl-sn-glycero-3-phosphoglycerol tetradecanoyl => H+ + Glycerophosphoglycerol + Myristic acid | cytosol | 3.1.1.5 | - | -
Lysophospholipase L2 (2-acylglycerophosphoglycerol, n-C14:1) | H2O + 2-Acyl-sn-glycero-3-phosphoglycerol tetradec-7-enoyl => H+ + Glycerophosphoglycerol + tetradecenoate | cytosol | 3.1.1.5 | - | -
Lysophospholipase L2 (2-acylglycerophosphoglycerol, n-C16:0) | H2O + 2-Acyl-sn-glycero-3-phosphoglycerol hexadecanoyl => H+ + Palmitate + Glycerophosphoglycerol | cytosol | 3.1.1.5 | - | -
Lysophospholipase L2 (2-acylglycerophosphoglycerol, n-C16:1) | H2O + 2-Acyl-sn-glycero-3-phosphoglycerol hexadec-9-enoyl => H+ + Glycerophosphoglycerol + hexadecenoate | cytosol | 3.1.1.5 | - | -
Lysophospholipase L2 (2-acylglycerophosphoglycerol, n-C18:0) | H2O + 2-Acyl-sn-glycero-3-phosphoglycerol octadecanoyl => H+ + ocdca + Glycerophosphoglycerol | cytosol | 3.1.1.5 | - | -
Lysophospholipase L2 (2-acylglycerophosphoglycerol, n-C18:1) | H2O + 2-Acyl-sn-glycero-3-phosphoglycerol octadec-11-enoyl => H+ + Glycerophosphoglycerol + octadecenoate | cytosol | 3.1.1.5 | - | -
Lysyl-tRNA synthetase | ATP + L-Lysine + H+ + tRNA(Lys) => PPi + AMP + L-Lysine-tRNA (Lys) | cytosol | 6.1.1.6 | - | -
murein L,D-carboxypeptidase (murein5px4p) (periplasm) | H2O + two disacharide linked murein units, pentapeptide crosslinked tetrapeptide (A2pm->D-ala) (middle of chain) <=> Ala-Ala + two disacharide linked murein units, tripeptide crosslinked tetrapeptide (A2pm->D-ala) (middle of chain) | cytosol | 3.4.17.13 | - | -
murein L,D-carboxypeptidase (murein5p5p) (periplasm) | H2O + two linked disacharide pentapeptide murein units (uncrosslinked, middle of chain) <=> Ala-Ala + two linked disacharide pentapeptide and tripeptide murein units (uncrosslinked, middle of chain) | cytosol | 3.4.17.13 | - | -
murein L,D-carboxypeptidase (murein5px3p) (periplasm) | H2O + two disacharide linked murein units, pentapeptide corsslinked tripeptide (A2pm->A2pm) (middle of chain) <=> Ala-Ala + two disacharide linked murein units, tripeptide crosslinked tripeptide (A2pm->A2pm) (middle of chain) | cytosol | 3.4.17.13 | - | -
5'-nucleotidase (dIMP) | H2O + dIMP => Phosphate + H+ + Deoxyinosine | cytosol | 3.1.3.5 | - | -
Nucleoside triphosphate tripolyhydrolase | H2O + GTP => H+ + Guanosine + Triphosphate | cytosol | 3.1.5.1 | - | -
phosphoadenylyl-sulfate reductase (glutaredoxin) | 3-phosphoadenylylsulfate + glutaredoxin (reduced) => Adenosine 3-5-bisphosphate + Sulfite + glutaredoxin (oxidized) | cytosol | 1.8.4.8 | - | -
Adenosine 3',5'-bisphosphate 3'(2')-phosphohydrolase | H2O + Adenosine 3-5-bisphosphate => Phosphate + AMP + H+ | cytosol | 3.1.3.7 | - | -
polyphosphate kinase | ATP + Phosphate + H+ <=> ADP + PPi | cytosol | 2.7.4.1 | - | -
UDP-N-acetyl-D-glucosamine pyrophosphohydrolase (periplasm) | H2O + UDP-N-acetylglucosamine => UMP + N-Acetyl-D-glucosamine1-phosphate | cytosol | 3.6.1.45 | - | -
N-acetyl-D-glucosamine 1-phosphatase (periplasm) | H2O + N-Acetyl-D-glucosamine1-phosphate => Phosphate + H+ + N-Acetyl-D-glucosamine | cytosol | 3.1.3.10 | - | -
UDPgalactose pyrophosphohydrolase | H2O + UDP-galactose => UMP + D-Galactose 1-phosphate | cytosol | 3.6.1.45 | - | -
D-galactose 1-phosphatase | H2O + D-Galactose 1-phosphate => Phosphate + H+ + Galactose | cytosol | 3.1.3.10 | - | -
UDP-D-glucuronate pyrophosphohydrolase (periplasm) | H2O + UDPglucuronate => UMP + D-Glucuronate 1-phosphate | cytosol | 3.6.1.45 | - | -
L-sorbitol dehydrogenase (L-sorbose-producing) | NADH + H+ + L-Sorbose => NAD + D-Gulitol | cytosol | 1.1.1.14 | - | -
1,4-alpha-glucan branching enzyme | Amylose <=> Glycogen | cytosol | 2.4.1.18 | - | -
cpd00155 phosphorylase | Phosphate + H+ + Glycogen <=> Glucose-1-phosphate + glycogen(n-1) | cytosol | 2.4.1.1 | - | -
glycogen phosphorylase | Phosphate + H+ + branching glycogen <=> Glucose-1-phosphate + glycogen(n-1)branch | cytosol | 2.4.1.1 | - | -
glycogen synthase (ADPGlc) | ADPglucose + glycogen(n-1) <=> ADP + Glycogen | cytosol | 2.4.1.21 | - | -
1,4-alpha-glucan branching enzyme (glycogen -> bglycogen) | Glycogen <=> branching glycogen | cytosol | 2.4.1.18 | - | -
glycogen synthase (UDPGlc) | UDP-glucose + glycogen(n-1) <=> UDP + Glycogen | cytosol | 2.4.1.11 | - | -
methyisocitrate lyase, mitochondrial | 2-Methylcitrate => Pyruvate + Succinate | cytosol | 4.1.3.30 | - | -
glutamate-5-semialdehyde dehydrogenase | NADH + L-Glutamyl 5-phosphate <=> NAD + Phosphate + L-Glutamate5-semialdehyde | cytosol | 1.2.1.41 | - | -
fatty-acid--CoA ligase (n-C26:0), peroxisomal | ATP + CoA + H+ + hexacosanoate => PPi + AMP + Hexacosanoyl-CoA | cytosol | 6.2.1.3 | - | -
fatty-acid--CoA ligase (n-C24:0), peroxisomal | ATP + CoA + H+ + tetracosanoate => PPi + AMP + Lignoceroyl-CoA | cytosol | 6.2.1.3 | - | -
fatty-acyl-ACP hydrolase | H2O + Octadecynoyl-ACP => H+ + ACP + octadecynoate | cytosol | 3.1.2.14 | - | -
fatty-acid--CoA ligase (octadecynoate) | ATP + CoA + H+ + octadecynoate => PPi + AMP + Octadecynoyl-CoA | cytosol | 6.2.1.3 | - | -
3-hydroxyacyl-CoA dehydratase (3-hydroxyhexacosyl-CoA), peroxisomal | H2O + trans-Hexacos-2-enoyl-CoA <=> (S)-3-Hydroxyhexacosyl-CoA | cytosol | 4.2.1.17 | - | -
biotin synthase | S + Dethiobiotin => 2 H+ + BIOT | cytosol | 2.8.1.6 | - | -
4-amino-5-hydroxymethyl-2-methylpyrimidine synthetase | AIR => Phosphate + Glycolaldehyde + Toxopyrimidine | cytosol | - | - | -
cytosine 5-methyltransferase | S-Adenosyl-L-methionine + Cytosine => S-Adenosyl-homocysteine + H+ + 5-Methylcytosine | cytosol | 2.1.1.37 | - | -
dihydroxy-acid dehydratase (2,3-dihydroxy-3-methylpentanoate) | 2,3-Dihydroxy-3-methylvalerate => H2O + (R)-2-Oxo-3-methylpentanoate | cytosol | 4.2.1.9 | - | -
alpha-amylase | Starch <=> Dextrin | cytosol | 3.2.1.1 | - | -
alpha-N-arabinofuranosidase | 2 H2O + Arabinan <=> 3 L-Arabinose | cytosol | 3.2.1.55 | - | -
Salicin 6-phosphate glucohydrolase | H2O + Salicin-6P => D-glucose-6-phosphate + Saligenin | cytosol | 3.2.1.86 | - | -
xylan 1,4-beta-xylosidase | H2O + 1,4-beta-D-Xylan <=> Xylose | cytosol | 3.2.1.37 | - | -
fatty-acid--CoA ligase (Iso-C16:1) | ATP + CoA + Fatty acid (Iso-C16:1) => PPi + AMP + Iso-C16:1 CoA | cytosol | 6.2.1.3 | - | -
fatty-acid--CoA ligase (anteiso-C17:1) | ATP + CoA + Fatty acid (Anteiso-C17:1) => PPi + AMP + Anteiso-C17:1 CoA | cytosol | 6.2.1.3 | - | -
fatty-acid--CoA ligase (Iso-C17:1) | ATP + CoA + Fatty acid (Iso-C17:1) => PPi + AMP + Iso-C17:1 CoA | cytosol | 6.2.1.3 | - | -
dCMP deaminase (CMP) | H2O + CMP + H+ => NH3 + UMP | cytosol | 3.5.4.12 | - | -
NAD kinase (GTP) | NAD + GTP => NADP + GDP | cytosol | 2.7.1.23 | - | -
NAD kinase (dGTP) | NAD + dGTP => NADP + dGDP | cytosol | 2.7.1.23 | - | -
NAD kinase (dTTP) | NAD + TTP => NADP + dTDP | cytosol | 2.7.1.23 | - | -
cob(I)alamin adenosyltransferase | H2O + ATP + Cbl <=> Phosphate + PPi + Calomide | cytosol | 2.5.1.17 | - | -
Phosphatidylglycerol phosphate phosphatase (Ecoli) | H2O + Phosphatidylglycerophosphate => Phosphate + H+ + Phospatidylglycerol (Ecoli) | cytosol | 3.1.3.27 | - | -
CDP-glycerol:poly(glycerophosphate) glycerophosphotransferase | 45 CDPglycerol + N-Acetyl-beta-D-mannosaminyl-1,4-N-acetyl-D- glucosaminyldiphosphoundecaprenol => 45 CMP + Prenol-45n teichoic acid | cytosol | 2.7.8.12 | - | -
Poly(glycerol-phosphate) alpha-glucosyltransferase | 45 UDP-glucose + Prenol-45n teichoic acid => 45 UDP + Prenol-45n teichoic acid-glucose substituted | cytosol | 2.4.1.52 | - | -
Teichoic acid (unsubstituted) export | Prenol-45n teichoic acid + Peptidoglycan polymer (n-1 subunits) => Undecaprenylphosphate + glycerol teichoic acid (n=45), linked, unsubstituted | cytosol | 3.6.3.40 | - | -
Teichoic acid (D-alanine substituted) export | Prenol-45n teichoic acid-alanine substituted + Peptidoglycan polymer (n-1 subunits) => Undecaprenylphosphate + glycerol teichoic acid (n=45), linked, D-ala substituted | cytosol | 3.6.3.40 | - | -
isoheptadecanoyl-phosphatidylserine decarboxylase | CO2 + Diisoheptadecanoylphosphatidylethanolamine => 2 H+ + Diisoheptadecanoylphosphatidylserine | cytosol | 4.1.1.65 | - | -
anteisoheptadecanoyl-phosphatidylserine decarboxylase | CO2 + Dianteisoheptadecanoylphosphatidylethanolamine => 2 H+ + Dianteisoheptadecanoylphosphatidylserine | cytosol | 4.1.1.65 | - | -
isotetradecanoyl-phosphatidylserine decarboxylase | CO2 + Diisotetradecanoylphosphatidylethanolamine => 2 H+ + Diisotetradecanoylphosphatidylserine | cytosol | 4.1.1.65 | - | -
isopentadecanoyl-phosphatidylserine decarboxylase | CO2 + Diisopentadecanoylphosphatidylethanolamine => 2 H+ + Diisopentadecanoylphosphatidylserine | cytosol | 4.1.1.65 | - | -
anteisopentadecanoyl-phosphatidylserine decarboxylase | CO2 + Dianteisopentadecanoylphosphatidylethanolamine => 2 H+ + Dianteisopentadecanoylphosphatidylserine | cytosol | 4.1.1.65 | - | -
isohexadecanoyl-phosphatidylserine decarboxylase | CO2 + Diisohexadecanoylphosphatidylethanolamine => 2 H+ + Diisohexadecanoylphosphatidylserine | cytosol | 4.1.1.65 | - | -
palmitoyl-lipoteichoic acid synthesis (n=24), linked, unsubstituted | 24 CDPglycerol + Diglucosyl-1,2 dipalmitoylglycerol => 24 CMP + Palmitoyllipoteichoic acid (n=24), linked, unsubstituted | cytosol | 2.7.8.12 | - | -
palmitoyl-lipoteichoic acid synthesis (n=24), linked, glucose substituted | 24 UDP-glucose + Palmitoyllipoteichoic acid (n=24), linked, unsubstituted => 24 UDP + Palmitoyllipoteichoic acid (n=24), linked, glucose substituted | cytosol | 2.4.1.52 | - | -
myristoyl-lipoteichoic acid synthesis (n=24), linked, unsubstituted | 24 CDPglycerol + Diglucosyl-1,2 dimyristoylglycerol => 24 CMP + Myristoyllipoteichoic acid (n=24), linked, unsubstituted | cytosol | 2.7.8.12 | - | -
myristoyl-lipoteichoic acid synthesis (n=24), linked, glucose substituted | 24 UDP-glucose + Myristoyllipoteichoic acid (n=24), linked, unsubstituted => 24 UDP + Myristoyllipoteichoic acid (n=24), linked, glucose substituted | cytosol | 2.4.1.52 | - | -
stearoyl-lipoteichoic acid synthesis (n=24), linked, unsubstituted | 24 CDPglycerol + Diglucosyl-1,2 distearoylglycerol => 24 CMP + Stearoyllipoteichoic acid (n=24), linked, unsubstituted | cytosol | 2.7.8.12 | - | -
stearoyl-lipoteichoic acid synthesis (n=24), linked, glucose substituted | 24 UDP-glucose + Stearoyllipoteichoic acid (n=24), linked, unsubstituted => 24 UDP + Stearoyllipoteichoic acid (n=24), linked, glucose substituted | cytosol | 2.4.1.52 | - | -
isoheptadecanoyl-lipoteichoic acid synthesis (n=24), linked, unsubstituted | 24 CDPglycerol + Diglucosyl-1,2 diisoheptadecanoylglycerol => 24 CMP + Isoheptadecanoyllipoteichoic acid (n=24), linked, unsubstituted | cytosol | 2.7.8.12 | - | -
isoheptadecanoyl-lipoteichoic acid synthesis (n=24), linked, glucose substituted | 24 UDP-glucose + Isoheptadecanoyllipoteichoic acid (n=24), linked, unsubstituted => 24 UDP + Isoheptadecanoyllipoteichoic acid (n=24), linked, glucose substituted | cytosol | 2.4.1.52 | - | -
anteisoheptadecanoyl-lipoteichoic acid synthesis (n=24), linked, unsubstituted | 24 CDPglycerol + Diglucosyl-1,2 dianteisoheptadecanoylglycerol => 24 CMP + Anteisoheptadecanoyllipoteichoic acid (n=24), linked, unsubstituted | cytosol | 2.7.8.12 | - | -
anteisoheptadecanoyl-lipoteichoic acid synthesis (n=24), linked, glucose substituted | 24 UDP-glucose + Anteisoheptadecanoyllipoteichoic acid (n=24), linked, unsubstituted => 24 UDP + Anteisoheptadecanoyllipoteichoic acid (n=24), linked, glucose substituted | cytosol | 2.4.1.52 | - | -
isotetradecanoyl-lipoteichoic acid synthesis (n=24), linked, unsubstituted | 24 CDPglycerol + Diglucosyl-1,2 diisotetradecanoylglycerol => 24 CMP + Isotetradecanoyllipoteichoic acid (n=24), linked, unsubstituted | cytosol | 2.7.8.12 | - | -
isotetradecanoyl-lipoteichoic acid synthesis (n=24), linked, glucose substituted | 24 UDP-glucose + Isotetradecanoyllipoteichoic acid (n=24), linked, unsubstituted => 24 UDP + Isotetradecanoyllipoteichoic acid (n=24), linked, glucose substituted | cytosol | 2.4.1.52 | - | -
isopentadecanoyl-lipoteichoic acid synthesis (n=24), linked, unsubstituted | 24 CDPglycerol + Diglucosyl-1,2 diisopentadecanoylglycerol => 24 CMP + Isopentadecanoyllipoteichoic acid (n=24), linked, unsubstituted | cytosol | 2.7.8.12 | - | -
isopentadecanoyl-lipoteichoic acid synthesis (n=24), linked, glucose substituted | 24 UDP-glucose + Isopentadecanoyllipoteichoic acid (n=24), linked, unsubstituted => 24 UDP + Isopentadecanoyllipoteichoic acid (n=24), linked, glucose substituted | cytosol | 2.4.1.52 | - | -
anteisopentadecanoyl-lipoteichoic acid synthesis (n=24), linked, unsubstituted | 24 CDPglycerol + Diglucosyl-1,2 dianteisopentadecanoylglycerol => 24 CMP + Anteisopentadecanoyllipoteichoic acid (n=24), linked, unsubstituted | cytosol | 2.7.8.12 | - | -
anteisopentadecanoyl-lipoteichoic acid synthesis (n=24), linked, glucose substituted | 24 UDP-glucose + Anteisopentadecanoyllipoteichoic acid (n=24), linked, unsubstituted => 24 UDP + Anteisopentadecanoyllipoteichoic acid (n=24), linked, glucose substituted | cytosol | 2.4.1.52 | - | -
isohexadecanoyl-lipoteichoic acid synthesis (n=24), linked, unsubstituted | 24 CDPglycerol + Diglucosyl-1,2 diisohexadecanoylglycerol => 24 CMP + Isohexadecanoyllipoteichoic acid (n=24), linked, unsubstituted | cytosol | 2.7.8.12 | - | -
isohexadecanoyl-lipoteichoic acid synthesis (n=24), linked, glucose substituted | 24 UDP-glucose + Isohexadecanoyllipoteichoic acid (n=24), linked, unsubstituted => 24 UDP + Isohexadecanoyllipoteichoic acid (n=24), linked, glucose substituted | cytosol | 2.4.1.52 | - | -
fatty-acid--CoA ligase (Iso-C14:0) | ATP + CoA + H+ + fa1 => PPi + AMP + Iso-C14:0 CoA | cytosol | 6.2.1.3 | - | -
fatty-acid--CoA ligase (anteiso-C15:0) | ATP + CoA + H+ + fa4 => PPi + AMP + Anteiso-C15:0 CoA | cytosol | 6.2.1.3 | - | -
fatty-acid--CoA ligase (Iso-C15:0) | ATP + CoA + H+ + fa3 => PPi + AMP + Iso-C15:0 CoA | cytosol | 6.2.1.3 | - | -
fatty-acid--CoA ligase (Iso-C16:0) | ATP + CoA + H+ + fa6 => PPi + AMP + Iso-C16:0 CoA | cytosol | 6.2.1.3 | - | -
fatty-acid--CoA ligase (anteiso-C17:0) | ATP + CoA + H+ + fa12 => PPi + AMP + Anteiso-C17:0 CoA | cytosol | 6.2.1.3 | - | -
fatty-acid--CoA ligase (Iso-C17:0) | ATP + CoA + H+ + fa11 => PPi + AMP + Iso-C17:0 CoA | cytosol | 6.2.1.3 | - | -
S-Adenosyl-L-methionine:tRNA (uracil-5-)-methyltransferase | S-Adenosyl-L-methionine + tRNA uridine => S-Adenosyl-homocysteine + H+ + tRNA containing thymine | cytosol | 2.1.1.35 | - | -
S-Adenosyl-L-methionine:tRNA (guanine-N1-)-methyltransferase | S-Adenosyl-L-methionine + tRNA guanine => S-Adenosyl-homocysteine + H+ + tRNA containing N1-methylguanine | cytosol | 2.1.1.31 | - | -
S-Adenosyl-L-methionine:tRNA (guanine-N7-)-methyltransferase | S-Adenosyl-L-methionine + tRNA guanine => S-Adenosyl-homocysteine + tRNA containing N7-methylguanine | cytosol | 2.1.1.33 | - | -
S-Adenosyl-L-methionine:tRNA (guanosine-2'-O-)-methyltransferase | S-Adenosyl-L-methionine + tRNA guanine => S-Adenosyl-homocysteine + H+ + tRNA containing 2'-O-methylguanosine | cytosol | 2.1.1.34 | - | -
rxn11599 | H2O + Penicillin G => H+ + Benzylpenicilloic acid | cytosol | 3.5.2.6 | - | -
4-(phosphonooxy)threonine:NAD oxidoreductase | NAD + 4-(Phosphonooxy)-threonine <=> NADH + CO2 + 3-Amino-2-oxopropyl phosphate | cytosol | 1.1.1.262 | - | -
S-Adenosyl-L-methionine:tRNA (uracil-5-)-methyltransferase | S-Adenosyl-L-methionine + tRNA UpsiC => S-Adenosyl-homocysteine + H+ + tRNA TpsiC | cytosol | 2.1.1.35 | - | -
ferrochelatase | Fe2+ + Protoporphyrin <=> Heme + 2 H+ | cytosol | - | - | -
adenine phosphoribosyltransferase | PPi + AICAR <=> PRPP + C04051 | cytosol | 2.4.2.7 | - | -
Gly-Cys aminopeptidase | H2O + Gly-Cys => Glycine + L-Cysteine | cytosol | 3.4.11.2 | - | -
Gly-Leu aminopeptidase | H2O + Gly-Leu => Glycine + L-Leucine | cytosol | 3.4.11.2 | - | -
Gly-Phe aminopeptidase | H2O + Gly-Phe => Glycine + L-Phenylalanine | cytosol | 3.4.11.2 | - | -
Gly-Try aminopeptidase | H2O + Gly-Tyr => Glycine + L-Tyrosine | cytosol | 3.4.11.2 | - | -
3-Hydroxybutyryl-CoA-hydratase | H2O + Crotonyl-CoA <=> 3-Hydroxybutyryl-CoA | cytosol | - | - | -
3-Hydroxybutyryl-CoA-reductase | NAD + 3-Hydroxybutyryl-CoA <=> NADH + H+ + Acetoacetyl-CoA | cytosol | - | - | -
ferredoxin-NADP reductase | NADP + H+ + ferrodoxin (reduced form 4:2) <=> NADPH + ferrodoxin (oxidized form 4:2) | cytosol | 1.18.1.2 | - | -
Peptidoglycan subunit synthesis | 2 Undecaprenyl-diphospho-N-acetylmuramoyl--N-acetylglucosamine-L-ala-D-glu-meso-2-6-diaminopimeloyl-D-ala-D-ala => 2 H+ + 2 Bactoprenyl diphosphate + two linked disacharide pentapeptide murein units (uncrosslinked, middle of chain) | cytosol | - | - | -
[enzyme]-S-sulfanylcysteine:tRNA-uridine sulfurtransferase(ATP-hydrolysing) | ATP + tRNA uridine + C15812 <=> PPi + AMP + C15811 + tRNA containing s2U | cytosol | 2.8.1.4 | - | -
ATP:[protein]-L-tyrosine O-phosphotransferase (receptor-type) | ATP + Protein tyrosine => ADP + Protein tyrosine phosphate | cytosol | 2.7.10.1, 2.7.10.2, 2.7.12.1, 2.7.12.2 | - | -
Protein-tyrosine-phosphate phosphohydrolase | H2O + Protein tyrosine phosphate => Phosphate + H+ + Protein tyrosine | cytosol | 3.1.3.48 | - | -
Alditol:NAD+ 1-oxidoreductase | NADH + H+ + Aldose => NAD + Alditol | cytosol | 1.1.1.21 | - | -
Alditol:NADP+ 1-oxidoreductase | NADP + Alditol <=> NADPH + H+ + Aldose | cytosol | 1.1.1.21 | - | -
Dolichyl-phosphate-D-mannose:protein O-D-mannosyltransferase | Dolichyl phosphate + O-D-Mannosylprotein => H+ + Protein + Dolichyl phosphate D-mannose | cytosol | 2.4.1.109 | - | -
Dolichyl-phosphate-D-mannose:protein O-D-mannosyltransferase | Protein serine + Dolichyl phosphate D-mannose <=> Dolichyl phosphate + O-D-Mannosylprotein | cytosol | 2.4.1.109 | - | -